One subsystem of Path2Models BMID000000141685, a genome-scale metabolic model of Vibrio furnissii (strain DSM 14383 / NCTC 11218): 7 reactions and 19 genes.
The model assigns no subsystems; reactions are grouped by the KEGG pathway of their KEGG reaction, so a group may be only a fragment of its pathway. Arrows are two-way because the pipeline did not curate directions.

- H2O + L-alanine zwitterion + NAD(+) <=> H(+) + NADH(2-) + NH4(+) + pyruvate in the intracellular. L-Alanine:NAD+ oxidoreductase (deaminating) (EC 1.4.1.1), encoded by vfu_A02413 or vfu_A01337 or vfu_A03125 or MetaCyc_GHFS_2381_MONOMER.
- H2O + NAD(+) + L-glutamate <=> H(+) + NADH(2-) + NH4(+) + 2-oxoglutarate in the intracellular. L-glutamate:NAD+ oxidoreductase (deaminating) (EC 1.4.1.2, 1.4.1.3, 1.4.1.4), encoded by vfu_A01931 or vfu_A02906 or vfu_A02907 or vfu_A02908 or vfu_A02909.
- CoA + acetyl phosphate(2-) <=> acetyl-CoA(4-) + phosphate in the intracellular. acetyl-CoA:phosphate acetyltransferase (EC 2.3.1.8), encoded by vfu_A00324 or vfu_A01541 or MetaCyc_GHFS_1546_MONOMER.
- H(+) + L-cysteate(1-) <=> CO(2) + taurine in the intracellular. 3-Sulfo-L-alanine carboxy-lyase (taurine-forming) (EC 4.1.1.-, 4.1.1.15, 4.1.1.29), encoded by vfu_A02306.
- H(+) + 3-sulfino-L-alanine <=> CO(2) + hypotaurine zwitterion in the intracellular. 3-Sulfino-L-alanine carboxy-lyase (EC 4.1.1.15, 4.1.1.29), encoded by vfu_A02306.
- taurine + (5-L-Glutamyl)-peptide <=> a peptide + 5-Glutamyl-taurine in the intracellular. (5-L-glutamyl)-peptide:taurine 5-glutamyltransferase (EC 2.3.2.2), encoded by vfu_A00223 or vfu_B00178.
- acetyl phosphate(2-) + ADP <=> acetate + ATP in the intracellular. ATP:acetate phosphotransferase (EC 2.7.2.1, 2.7.2.15), encoded by vfu_A01542 or vfu_B00489 or MetaCyc_GHFS_3595_MONOMER or MetaCyc_GHFS_1547_MONOMER.

Genes: vfu_A02413, vfu_A01337, vfu_A03125, MetaCyc_GHFS_2381_MONOMER, vfu_A01931, vfu_A02906, vfu_A02907, vfu_A02908, vfu_A02909, vfu_A00324, vfu_A01541, MetaCyc_GHFS_1546_MONOMER, vfu_A02306, vfu_A00223, vfu_B00178, vfu_A01542, vfu_B00489, MetaCyc_GHFS_3595_MONOMER, MetaCyc_GHFS_1547_MONOMER

Subsystem: Taurine and hypotaurine metabolism